One subsystem of SRR9221928.asm1 (Gibbons-Lab/2021_microbiome_course_data), a genome-scale metabolic model of an organism or community that the file does not name: 3 reactions and 3 genes.
The model file names no subsystems; reactions are grouped by the subsystem or pathway that their identifiers have in BiGG, VMH, KEGG or MetaCyc, so a group may be only a fragment of its pathway.

reaction | equation | compartment | EC | gene rule | PMID
Acetolactate synthase (step 2) | 2-(alpha-Hydroxyethyl)thiamine diphosphate + Pyruvate -> (S)-2-Acetolactate + Thiamine diphosphate | cytosol | - | k141_174_64 or k141_349_215 | -
Ketol-acid reductoisomerase | (S)-2-Aceto-2-hydroxybutanoate -> (R)-3-Hydroxy-3-methyl-2-oxopentanoate | cytosol | - | k141_349_212 | -
Ketol-acid reductoisomerase, (R)-2,3-Dihydroxy-3-methylpentanoate forming | (R)-3-Hydroxy-3-methyl-2-oxopentanoate + H+ + Nicotinamide adenine dinucleotide phosphate - reduced -> (R)-2,3-Dihydroxy-3-methylpentanoate + Nicotinamide adenine dinucleotide phosphate | cytosol | - | k141_349_212 | -

Subsystem: Amino acid metabolism: Valine, Leucine and Isoleucine biosynthesis